3,5-dichlorocatechol degradation in an organism or community that the file does not name
Subsystem of filtered-Reactions.tbl (DriesClose/Validation-PaRMMoSaHN), a genome-scale metabolic model of an organism or community that the file does not name. It holds 3 reactions and 4 genes.

1. 3-oxoadipate:NAD+ oxidoreductase, EC 1.3.1.32
   H+ + NADH + Maleylacetate → NAD + 3-Oxoadipate  (cytosol)
   Genes: HFBJIN_04055 or HFBJIN_11770 or HFBJIN_13430 or HFBJIN_25270

2. 3-oxoadipate:NADP+ oxidoreductase, EC 1.3.1.32
   H+ + NADPH + Maleylacetate → NADP + 3-Oxoadipate  (cytosol)
   Genes: HFBJIN_04055 or HFBJIN_11770 or HFBJIN_13430 or HFBJIN_25270

3. maleylacetate reductase, EC 1.3.1.32
   H+ + NADH + 5-Methylmaleylacetate → NAD + 2-Methyl-3-oxoadipate  (cytosol)
   Genes: HFBJIN_04055 or HFBJIN_11770 or HFBJIN_13430 or HFBJIN_25270